# Toluene degradation - Mycobacterium tuberculosis CTRI-2
KEGG pathway mto00623
Organism: Mycobacterium tuberculosis CTRI-2 (Prokaryotes > Bacteria > Actinomycetota > Mycobacterium)
Genes are placed on KEGG's reference pathway by orthology. The organism may not use every step.
Class: Metabolism > Xenobiotics biodegradation and metabolism

[Reactions]
* 3-Chloro-2-methyldienelactone => 3-Chloro-2-methylmaleylacetate. 3-Chloro-2-methyldienelactone + H2O <=> 3-Chloro-2-methylmaleylacetate (R09220, EC 3.1.1.45). Catalysed by carboxymethylenebutenolidase: MTCTRI2_2092, MTCTRI2_2818.
* 2-Chloro-5-methyl-cis-dienelactone => 2-Chloro-5-methylmaleylacetate. 2-Chloro-5-methyl-cis-dienelactone + H2O <=> 2-Chloro-5-methylmaleylacetate (R09222, EC 3.1.1.45). Catalysed by carboxymethylenebutenolidase: MTCTRI2_2092, MTCTRI2_2818.
